One subsystem of B_fragilis_NCTC9343 (cumbof/muODE), a genome-scale metabolic model of an organism or community that the file does not name: 20 reactions and 13 genes.

1. (S)-malate:NAD+ oxidoreductase, EC 1.1.1.37
   NAD + L-Malate <-> H+ + NADH + Oxaloacetate  (cytosol)
   Genes: NC_003228_3_3689

2. L-Aspartate:2-oxoglutarate aminotransferase, EC 2.6.1.1, 2.6.1.57, 2.6.1.27
   2-Oxoglutarate + L-Aspartate <-> Oxaloacetate + L-Glutamate  (cytosol)
   Genes: NC_003228_3_1364 or NC_003228_3_3791 or NC_003228_3_518

3. L-Phenylalanine:2-oxoglutarate aminotransferase, EC 2.6.1.1, 2.6.1.57, 2.6.1.27
   2-Oxoglutarate + L-Phenylalanine <-> L-Glutamate + Phenylpyruvate  (cytosol)
   Genes: NC_003228_3_1364 or NC_003228_3_3791 or NC_003228_3_518

4. L-Tyrosine:2-oxoglutarate aminotransferase, EC 2.6.1.1, 2.6.1.57, 2.6.1.27
   2-Oxoglutarate + L-Tyrosine <-> L-Glutamate + p-hydroxyphenylpyruvate  (cytosol)
   Genes: NC_003228_3_1364 or NC_003228_3_3791 or NC_003228_3_518

5. L-Cysteine:2-oxoglutarate aminotransferase, EC 2.6.1.1, 2.6.1.57, 2.6.1.27
   2-Oxoglutarate + L-Cysteine <-> L-Glutamate + Mercaptopyruvate  (cytosol)
   Genes: NC_003228_3_1364 or NC_003228_3_3791 or NC_003228_3_518

6. L-Cysteate:2-oxoglutarate aminotransferase, EC 2.6.1.1, 2.6.1.57, 2.6.1.27
   2-Oxoglutarate + L-Cysteate <-> L-Glutamate + 3-Sulfopyruvate  (cytosol)
   Genes: NC_003228_3_1364 or NC_003228_3_3791 or NC_003228_3_518

7. 3-Sulfino-L-alanine:2-oxoglutarate aminotransferase, EC 2.6.1.1, 2.6.1.57, 2.6.1.27
   2-Oxoglutarate + 3-Sulfinoalanine <-> L-Glutamate + 3-Sulfinopyruvate  (cytosol)
   Genes: NC_003228_3_1364 or NC_003228_3_3791 or NC_003228_3_518

8. L-erythro-4-Hydroxyglutamate:2-oxoglutarate aminotransferase, EC 2.6.1.1, 2.6.1.57, 2.6.1.27
   2-Oxoglutarate + (2S,4R)-2-amino-4-hydroxypentanedioate <-> L-Glutamate + (2R)-2-hydroxy-4-oxopentanedioate  (cytosol)
   Genes: NC_003228_3_1364 or NC_003228_3_3791 or NC_003228_3_518

9. (S)-malate hydro-lyase (fumarate-forming), EC 4.2.1.2
   L-Malate <-> H2O + Fumarate  (cytosol)
   Genes: NC_003228_3_3962 or NC_003228_3_573

10. fumarate reductase, EC 1.3.5.1
   Fumarate + Menaquinol 8 -> Succinate + Menaquinone 8  (cytosol)
   Genes: NC_003228_3_23

11. Succinate:CoA ligase (ADP-forming), EC 6.2.1.5
   ATP + CoA + Succinate <-> ADP + Phosphate + Succinyl-CoA  (cytosol)
   Genes: NC_003228_3_2272 and NC_003228_3_2273

12. fumarate reductase complex (i.e. FRD, involved in anaerobic respiration, repressed in aerobic respiration), EC 1.3.5.1
   Succinate + Ubiquinone-8 -> Fumarate + Ubiquinol-8  (cytosol)
   Genes: NC_003228_3_23

13. fumarate reductase, EC 1.3.5.1
   Fumarate + 2-Demethylmenaquinol 8 -> Succinate + 2-Demethylmenaquinone 8  (cytosol)
   Genes: NC_003228_3_23

14. Succinic dehydrogenase, EC 1.3.5.1
   Succinate + Ubiquinone-6 -> Fumarate + Ubiquinol-6  (cytosol)
   Genes: NC_003228_3_23

15. fumarate reductase, EC 1.3.5.1
   Fumarate + Menaquinol6 -> Succinate + Menaquinone6  (cytosol)
   Genes: NC_003228_3_23

16. succinate dehydrogenase (menaquinol 7:0 proton), EC 1.3.5.1
   Fumarate [cytosol] + mql7 [extracellular space] <-> Succinate [cytosol] + Menaquinone 7 [extracellular space]
   Genes: NC_003228_3_23

17. succinate dehydrogenase (methylmenaquinol 7: 0proton), EC 1.3.5.1
   Fumarate [cytosol] + methymenaquinol 7 [extracellular space] -> Succinate [cytosol] + methylmenaquinone 7 [extracellular space]
   Genes: NC_003228_3_23

18. Itaconate:CoA ligase (ADP-forming), EC 6.2.1.5
   H+ + ATP + CoA + Itaconate <-> ADP + Phosphate + Itaconyl-CoA  (cytosol)
   Genes: NC_003228_3_2272 and NC_003228_3_2273

19. 3-(3,5-Diiodo-4-hydroxyphenyl)lactate:NAD+ oxidoreductase, EC 1.1.1.37
   NAD + 3-(3,5-Diiodo-4-hydroxyphenyl)lactate <-> H+ + NADH + 3,5-Diiodo-4-hydroxyphenylpyruvate  (cytosol)
   Genes: NC_003228_3_3689

20. 2-Oxoglutarate dehydrogenase complex, EC 1.8.1.4
   NAD + CoA + 2-Oxoglutarate -> CO2 + NADH + Succinyl-CoA  (cytosol)
   Genes: NC_003228_3_1338 or NC_003228_3_1533 or NC_003228_3_1535 or NC_003228_3_25

Genes: NC_003228_3_3689, NC_003228_3_1364, NC_003228_3_3791, NC_003228_3_518, NC_003228_3_2272, NC_003228_3_2273, NC_003228_3_3962, NC_003228_3_573, NC_003228_3_1338, NC_003228_3_1533, NC_003228_3_1535, NC_003228_3_25, NC_003228_3_23

Subsystem: TCA cycle VIII (Chlamydia)